Pentose phosphate pathway in Gallibacterium anatis (strain UMN179)
Subsystem of Path2Models BMID000000141835, a genome-scale metabolic model of Gallibacterium anatis (strain UMN179). It holds 31 reactions and 51 genes.
The model assigns no subsystems; reactions are grouped by the KEGG pathway of their KEGG reaction, so a group may be only a fragment of its pathway. Arrows are two-way because the pipeline did not curate directions.

- D-fructofuranose 1,6-bisphosphate(4-) <=> D-glyceraldehyde 3-phosphate + glycerone phosphate in the intracellular. D-fructose-1,6-bisphosphate D-glyceraldehyde-3-phosphate-lyase (glycerone-phosphate-forming) (EC 4.1.2.13), encoded by UMN179_01128 or MetaCyc_GHKG_645_MONOMER or MetaCyc_GHKG_1166_MONOMER.
- pyruvate + D-glyceraldehyde 3-phosphate <=> 2-dehydro-3-deoxy-6-phosphonato-D-gluconate(3-) in the intracellular. 2-dehydro-3-deoxy-D-gluconate-6-phosphate D-glyceraldehyde-3-phosphate-lyase (EC 4.1.2.-, 4.1.2.14), encoded by UMN179_01115 or MetaCyc_GHKG_1153_MONOMER.
- H(+) + 2-dehydro-3-deoxy-6-phosphonato-D-gluconate(3-) + ADP <=> ATP + 2-dehydro-3-deoxy-D-gluconate in the intracellular. ATP:2-dehydro-3-deoxy-D-gluconate 6-phosphotransferase (EC 2.7.1.45), encoded by UMN179_01420 or UMN179_01693 or MetaCyc_GHKG_1746_MONOMER.
- H2O + 2-dehydro-3-deoxy-6-phosphonato-D-gluconate(3-) <=> 6-phosphonatooxy-D-gluconate in the intracellular. 6-Phospho-D-gluconate hydro-lyase(2-dehydro-3-deoxy-6-phospho-D-gluconate-forming) (EC 4.2.1.12), encoded by UMN179_00741 or MetaCyc_GHKG_762_MONOMER.
- CO(2) + D-ribulose 5-phosphate(2-) + NADPH <=> 6-phosphonatooxy-D-gluconate + NADP(+) in the intracellular. 6-phospho-D-gluconate:NADP+ 2-oxidoreductase (decarboxylating) (EC 1.1.1.-, 1.1.1.44), encoded by UMN179_01647 or MetaCyc_GHKG_1701_MONOMER.
- H2O + 6-O-phosphono-D-glucono-1,5-lactone <=> H(+) + 6-phosphonatooxy-D-gluconate in the intracellular. 6-Phospho-D-glucono-1,5-lactone lactonohydrolase (EC 3.1.1.31), encoded by UMN179_01650 or MetaCyc_GHKG_1704_MONOMER.
- H(+) + 6-phosphonatooxy-D-gluconate + ADP <=> ATP + D-gluconate in the intracellular. ATP:D-Gluconate 6-phosphotransferase (EC 2.7.1.12), encoded by UMN179_00742 or MetaCyc_GHKG_763_MONOMER.
- H(+) + 2-dehydro-D-gluconate + NADPH <=> D-gluconate + NADP(+) in the intracellular. D-gluconate:NADP+ 2-oxidoreductase (EC 1.1.1.215), encoded by UMN179_01694.
- H(+) + D-gluconate + FAD <=> H(+) + FADH2 + 2-dehydro-D-gluconate in the intracellular. D-Gluconate:(acceptor) 2-oxidoreductase (EC 1.1.99.3), encoded by UMN179_01694.
- H2O + D-glucono-1,5-lactone <=> H(+) + D-gluconate in the intracellular. D-Glucono-1,5-lactone lactonohydrolase (EC 3.1.1.17), no gene assigned.
- H(+) + 6-O-phosphono-D-glucono-1,5-lactone + NADPH <=> NADP(+) + beta-D-glucose 6-phosphate(2-) in the intracellular. D-glucose-6-phosphate:NADP+ 1-oxidoreductase (EC 1.1.1.49), encoded by UMN179_01651 or MetaCyc_GHKG_1705_MONOMER.
- alpha-D-glucose 6-phosphate(2-) <=> beta-D-glucose 6-phosphate(2-) in the intracellular. alpha-D-Glucose 6-phosphate ketol-isomerase (EC 5.1.3.15, 5.3.1.9), encoded by UMN179_00695 or UMN179_02229.
- H(+) + D-glucono-1,5-lactone + NADPH <=> beta-D-glucose + NADP(+) in the intracellular. beta-D-Glucose:NADP+ 1-oxoreductase (EC 1.1.1.119, 1.1.1.47), encoded by MetaCyc_GHKG_1300_MONOMER.
- H2O + NADP(+) + D-glyceraldehyde 3-phosphate <=> 2 H(+) + 3-phospho-D-glycerate + NADPH in the intracellular. D-glyceraldehyde 3-phosphate:NADP+ oxidoreductase (EC 1.2.1.9), encoded by MetaCyc_GHKG_786_MONOMER.
- D-glyceraldehyde 3-phosphate + acetaldehyde <=> 2-deoxy-D-ribofuranose 5-phosphate(2-) in the intracellular. 2-deoxy-D-ribose-5-phosphate acetaldehyde-lyase (D-glyceraldehyde-3-phosphate-forming) (EC 4.1.2.4), encoded by UMN179_01753 or MetaCyc_GHKG_1806_MONOMER.
- H(+) + 2-deoxy-D-ribofuranose 5-phosphate(2-) + ADP <=> ATP + Deoxyribose in the intracellular. R02750 (EC 2.7.1.15), encoded by UMN179_01523.
- 2-deoxy-alpha-D-ribose 1-phosphate(2-) <=> 2-deoxy-D-ribofuranose 5-phosphate(2-) in the intracellular. 2-deoxy-D-ribose 1-phosphate 1,5-phosphomutase (EC 5.4.2.7), encoded by UMN179_01754 or MetaCyc_GHKG_1807_MONOMER.
- sedoheptulose 7-phosphate(2-) + D-glyceraldehyde 3-phosphate <=> D-xylulose 5-phosphate(2-) + D-ribose 5-phosphate in the intracellular. Sedoheptulose-7-phosphate:D-glyceraldehyde-3-phosphate glycolaldehyde transferase (EC 2.2.1.1), encoded by UMN179_01177 or UMN179_01178 or UMN179_01814 or MetaCyc_GHKG_1218_MONOMER or MetaCyc_GHKG_1867_MONOMER.
- H(+) + AMP + 5-phosphoribosyl diphosphate <=> ATP + D-ribose 5-phosphate in the intracellular. ATP:D-ribose-5-phosphate diphosphotransferase (EC 2.7.6.1), encoded by UMN179_02279 or MetaCyc_GHKG_2334_MONOMER.
- alpha-D-ribose 1-phosphate(2-) <=> D-ribose 5-phosphate in the intracellular. D-Ribose 1,5-phosphomutase (EC 5.4.2.2, 5.4.2.7), encoded by UMN179_01754 or MetaCyc_GHKG_1807_MONOMER.
- H(+) + ADP + D-ribose 5-phosphate <=> ATP + beta-D-ribose in the intracellular. ATP:D-ribose 5-phosphotransferase (EC 2.7.1.15), encoded by UMN179_01523.
- D-ribulose 5-phosphate(2-) <=> D-ribose 5-phosphate in the intracellular. D-ribose-5-phosphate aldose-ketose-isomerase (EC 5.3.1.20, 5.3.1.6), encoded by UMN179_01124 or UMN179_01294 or MetaCyc_GHKG_1162_MONOMER or MetaCyc_GHKG_1336_MONOMER.
- D-xylulose 5-phosphate(2-) <=> D-ribulose 5-phosphate(2-) in the intracellular. D-Ribulose-5-phosphate 3-epimerase (EC 5.1.3.1), encoded by UMN179_01674 or MetaCyc_GHKG_1728_MONOMER.
- D-xylulose 5-phosphate(2-) + D-erythrose 4-phosphate(2-) <=> D-glyceraldehyde 3-phosphate + beta-D-fructofuranose 6-phosphate(2-) in the intracellular. D-Fructose 6-phosphate:D-glyceraldehyde-3-phosphate glycolaldehyde transferase (EC 2.2.1.1), encoded by UMN179_01177 or UMN179_01178 or UMN179_01814 or MetaCyc_GHKG_1218_MONOMER or MetaCyc_GHKG_1867_MONOMER.
- D-erythrose 4-phosphate(2-) + beta-D-fructofuranose 6-phosphate(2-) <=> sedoheptulose 7-phosphate(2-) + D-glyceraldehyde 3-phosphate in the intracellular. sedoheptulose-7-phosphate:D-glyceraldehyde-3-phosphate glyceronetransferase (EC 2.2.1.2), encoded by UMN179_01918 or MetaCyc_GHKG_1971_MONOMER.
- H(+) + D-fructofuranose 1,6-bisphosphate(4-) + ADP <=> ATP + beta-D-fructofuranose 6-phosphate(2-) in the intracellular. ATP:D-fructose-6-phosphate 1-phosphotransferase (EC 2.7.1.11), encoded by UMN179_02076 or UMN179_01376 or UMN179_02272 or MetaCyc_GHKG_2130_MONOMER.
- H2O + D-fructofuranose 1,6-bisphosphate(4-) <=> beta-D-fructofuranose 6-phosphate(2-) + phosphate in the intracellular. D-Fructose-1,6-bisphosphate 1-phosphohydrolase (EC 3.1.3.11), encoded by UMN179_01376 or UMN179_02272 or UMN179_02076 or MetaCyc_GHKG_1426_MONOMER or MetaCyc_GHKG_2327_MONOMER.
- beta-D-fructofuranose 6-phosphate(2-) <=> alpha-D-glucose 6-phosphate(2-) in the intracellular. alpha-D-Glucose 6-phosphate ketol-isomerase (EC 5.3.1.9), encoded by UMN179_00695 or MetaCyc_GHKG_716_MONOMER.
- H(+) + AMP + D-fructofuranose 1,6-bisphosphate(4-) <=> ADP + beta-D-fructofuranose 6-phosphate(2-) in the intracellular. ADP:D-fructose-6-phosphate 1-phosphotransferase (EC 2.7.1.146), encoded by UMN179_01376 or UMN179_02076 or UMN179_02272.
- AH2 + D-glucono-1,5-lactone <=> D-glucopyranose + an oxidized electron acceptor in the intracellular. D-glucose:acceptor 1-oxidoreductase (EC 1.1.99.10, 1.1.99.35), encoded by MetaCyc_GHKG_1300_MONOMER.
- H(+) + 2-phospho-D-glycerate + ADP <=> D-glycerate + ATP in the intracellular. ATP:(R)-glycerate 2-phosphotransferase (EC 2.7.1.165, 2.7.1.31), encoded by MetaCyc_GHKG_1998_MONOMER.